Cardiolipin Biosynthesis CL(13:0/i-13:0/14:0/i-19:0) (SMP0624294)

Organism: Rattus norvegicus
Category: Metabolite Pathway / Metabolic
Propagated by homology from SMP0197002

Summary:
Cardiolipin (CL) is an important component of the inner mitochondrial membrane where it constitutes about 20% of the total lipid composition. It is essential for the optimal function of numerous enzymes that are involved in mitochondrial energy metabolism (Wikipedia). Cardiolipin biosynthesis occurs mainly in the mitochondria, but there also exists an alternative synthesis route for CDP-diacylglycerol that takes place in the endoplasmic reticulum. This second route may supplement this pathway. All membrane-localized enzymes are coloured dark green in the image. First, dihydroxyacetone phosphate (or glycerone phosphate) from glycolysis is used by the cytosolic enzyme glycerol-3-phosphate dehydrogenase [NAD(+)] to synthesize sn-glycerol 3-phosphate. Second, the mitochondrial outer membrane enzyme glycerol-3-phosphate acyltransferase esterifies an acyl-group to the sn-1 position of sn-glycerol 3-phosphate to form 1-acyl-sn-glycerol 3-phosphate (lysophosphatidic acid or LPA). Third, the enzyme 1-acyl-sn-glycerol-3-phosphate acyltransferase converts LPA into phosphatidic acid (PA or 1,2-diacyl-sn-glycerol 3-phosphate) by esterifying an acyl-group to the sn-2 position of the glycerol backbone. PA is then transferred to the inner mitochondrial membrane to continue cardiolipin synthesis. Fourth, magnesium-dependent phosphatidate cytidylyltransferase catalyzes the conversion of PA into CDP-diacylglycerol. Fifth, CDP-diacylglycerol--glycerol-3-phosphate 3-phosphatidyltransferase synthesizes phosphatidylglycerophosphate (PGP). Sixth, phosphatidylglycerophosphatase and protein-tyrosine phosphatase dephosphorylates PGP to form phosphatidylglycerol (PG). Last, cardiolipin synthase catalyzes the synthesis of cardiolipin by transferring a phosphatidyl group from a second CDP-diacylglycerol to PG. It requires a divalent metal cation cofactor.

References:
PMID 15057822, PMID 22673903, PMID 15489334, PMID 15632090